Cell Envelope Biosynthesis in an organism or community that the file does not name
Subsystem of SRR9275343.asm1 (Gibbons-Lab/2021_microbiome_course_data), a genome-scale metabolic model of an organism or community that the file does not name. It holds 46 reactions and 23 genes.
The model file names no subsystems; reactions are grouped by the subsystem or pathway that their identifiers have in BiGG, VMH, KEGG or MetaCyc, so a group may be only a fragment of its pathway.

1. D-alanine-D-alanine ligase (reversible) (ALAALAr), EC 6.3.2.4
   2 D-Alanine + ATP <=> ADP + D-Alanyl-D-alanine + H+ + Phosphate  (cytosol)
   Genes: k79_63_204

2. UDP-N-acetylmuramoyl-L-alanyl-D-glutamyl-meso-2,6-diaminopimeloyl-D-alanyl-D-alanine synthetase (UGMDDS), EC 6.3.2.10
   D-Alanyl-D-alanine + ATP + UDP-N-acetylmuramoyl-L-alanyl-D-gamma-glutamyl-meso-2,6-diaminopimelate => ADP + H+ + Phosphate + UDP-N-acetylmuramoyl-L-alanyl-D-glutamyl-meso-2,6-diaminopimeloyl-D-alanyl-D-alanine  (cytosol)
   Genes: k79_49_32

3. Phospho-N-acetylmuramoyl-pentapeptide-transferase (meso-2,6-diaminopimelate) (PAPPT3), EC 2.7.8.13
   Undecaprenyl phosphate + UDP-N-acetylmuramoyl-L-alanyl-D-glutamyl-meso-2,6-diaminopimeloyl-D-alanyl-D-alanine => Undecaprenyl-diphospho-N-acetylmuramoyl-L-alanyl-D-glutamyl-meso-2,6-diaminopimeloyl-D-alanyl-D-alanine + UMP  (cytosol)
   Genes: k79_49_31

4. UDP-N-acetylglucosamine-N-acetylmuramyl-(pentapeptide)pyrophosphoryl-undecaprenol N-acetylglucosamine transferase (UAGPT3), EC 2.4.1.227
   UDP-N-acetyl-D-glucosamine + Undecaprenyl-diphospho-N-acetylmuramoyl-L-alanyl-D-glutamyl-meso-2,6-diaminopimeloyl-D-alanyl-D-alanine => H+ + Undecaprenyl-diphospho-N-acetylmuramoyl-(N-acetylglucosamine)-L-ala-D-glu-meso-2,6-diaminopimeloyl-D-ala-D-ala + UDP  (cytosol)
   Genes: k79_49_28

5. Fatty-acid-CoA thioesterase (decanoate) (FACOAE100), EC 3.1.2.2
   Decanoyl-CoA (n-C10:0CoA) + H2O => CoA + Decanoate (n-C10:0) + H+  (cytosol)
   Genes: k79_23_62

6. Fatty-acid-CoA thioesterase (octanoate) (FACOAE80)
   H2O + Octanoyl-CoA (n-C8:0CoA) => CoA + H+ + Octanoate (n-C8:0)  (cytosol)
   Genes: k79_23_62

7. Acyl-[acyl-carrier-protein] synthetase  (n-C8:0) (AACPS9), EC 6.2.1.
   Acyl carrier protein + ATP + Octanoate (n-C8:0) => AMP + Octanoyl-ACP (n-C8:0ACP) + Diphosphate  (cytosol)
   Genes: k79_44_19

8. Fatty-acyl-ACP hydrolase (FA80ACPHi), EC 3.1.2.21
   H2O + Octanoyl-ACP (n-C8:0ACP) => Acyl carrier protein + H+ + Octanoate (n-C8:0)  (cytosol)

9. Acyl-[acyl-carrier-protein] synthetase  (n-C14:1) (AACPS2), EC 6.2.1.20
   Acyl carrier protein + ATP + Tetradecenoate (n-C14:1) => AMP + Diphosphate + Cis-tetradec-7-enoyl-[acyl-carrier protein] (n-C14:1)  (cytosol)
   Genes: k79_44_19

10. Fatty-acyl-ACP hydrolase (FA141ACPHi), EC 3.1.2.14
   H2O + Cis-tetradec-7-enoyl-[acyl-carrier protein] (n-C14:1) => Acyl carrier protein + H+ + Tetradecenoate (n-C14:1)  (cytosol)
   Genes: k79_63_134

11. Acyl-[acyl-carrier-protein] synthetase  (n-C16:1) (AACPS4)
   Acyl carrier protein + ATP + Hexadecenoate (n-C16:1) => AMP + Cis-hexadec-9-enoyl-[acyl-carrier protein] (n-C16:1) + Diphosphate  (cytosol)
   Genes: k79_44_19

12. Fatty-acyl-ACP hydrolase (FA161ACPHi), EC 3.1.2.14
   H2O + Cis-hexadec-9-enoyl-[acyl-carrier protein] (n-C16:1) => Acyl carrier protein + H+ + Hexadecenoate (n-C16:1)  (cytosol)
   Genes: k79_63_134

13. Acyl-[acyl-carrier-protein] synthetase  (n-C12:0) (AACPS7), EC 6.2.1.
   Acyl carrier protein + ATP + Dodecanoate (n-C12:0) => AMP + Dodecanoyl-ACP (n-C12:0ACP) + Diphosphate  (cytosol)
   Genes: k79_44_19

14. Fatty-acyl-ACP hydrolase (FA120ACPHi), EC 3.1.2.21
   Dodecanoyl-ACP (n-C12:0ACP) + H2O => Acyl carrier protein + Dodecanoate (n-C12:0) + H+  (cytosol)
   Genes: k79_63_134

15. Fatty-acid-CoA ligase (dodecanoate transport via vectoral Co-A coupling) (FACOAL120t2pp)
   ATP [cytosol] + CoA [cytosol] + Dodecanoate (n-C12:0) [periplasm] + H+ [periplasm] => AMP [cytosol] + Dodecanoyl-CoA (n-C12:0CoA) [cytosol] + H+ [cytosol] + Diphosphate [cytosol]
   Genes: k79_61_40 or k79_61_92

16. Fatty-acid-CoA thioesterase (dodecanoate) (FACOAE120), EC 3.1.2.2
   Dodecanoyl-CoA (n-C12:0CoA) + H2O => CoA + Dodecanoate (n-C12:0) + H+  (cytosol)
   Genes: k79_23_62

17. Fatty-acid-CoA ligase (tetradecanoate transport via vectoral Co-A coupling) (FACOAL140t2pp)
   ATP [cytosol] + CoA [cytosol] + H+ [periplasm] + Tetradecanoate (n-C14:0) [periplasm] => AMP [cytosol] + H+ [cytosol] + Diphosphate [cytosol] + Tetradecanoyl-CoA (n-C14:0CoA) [cytosol]
   Genes: k79_61_40 or k79_61_92

18. Fatty-acid-CoA thioesterase (tetradecanoate) (FACOAE140), EC 3.1.2.2
   H2O + Tetradecanoyl-CoA (n-C14:0CoA) => CoA + H+ + Tetradecanoate (n-C14:0)  (cytosol)
   Genes: k79_23_62

19. Fatty-acid-CoA ligase (tetradecenoate transport via vectoral Co-A coupling) (FACOAL141t2pp)
   ATP [cytosol] + CoA [cytosol] + H+ [periplasm] + Tetradecenoate (n-C14:1) [periplasm] => AMP [cytosol] + H+ [cytosol] + Diphosphate [cytosol] + Tetradecenoyl-CoA (n-C14:1CoA) [cytosol]
   Genes: k79_61_40 or k79_61_92

20. Fatty-acid-CoA thioesterase (tetradecenoate) (FACOAE141)
   H2O + Tetradecenoyl-CoA (n-C14:1CoA) => CoA + H+ + Tetradecenoate (n-C14:1)  (cytosol)
   Genes: k79_23_62

21. Fatty-acid-CoA ligase (hexadecanoate transport via vectoral Co-A coupling) (FACOAL160t2pp)
   ATP [cytosol] + CoA [cytosol] + H+ [periplasm] + Hexadecanoate (n-C16:0) [periplasm] => AMP [cytosol] + H+ [cytosol] + Palmitoyl-CoA (n-C16:0CoA) [cytosol] + Diphosphate [cytosol]
   Genes: k79_61_40 or k79_61_92

22. Fatty-acid-CoA thioesterase (hexadecanoate) (FACOAE160), EC 3.1.2.2, 3.1.2.22
   H2O + Palmitoyl-CoA (n-C16:0CoA) => CoA + H+ + Hexadecanoate (n-C16:0)  (cytosol)
   Genes: k79_23_62

23. Fatty-acid-CoA ligase (hexadecenoate transport via vectoral Co-A coupling) (FACOAL161t2pp)
   ATP [cytosol] + CoA [cytosol] + H+ [periplasm] + Hexadecenoate (n-C16:1) [periplasm] => AMP [cytosol] + H+ [cytosol] + Hexadecenoyl-CoA (n-C16:1CoA) [cytosol] + Diphosphate [cytosol]
   Genes: k79_61_40 or k79_61_92

24. Fatty-acid-CoA thioesterase (hexadecenoate) (FACOAE161)
   H2O + Hexadecenoyl-CoA (n-C16:1CoA) => CoA + H+ + Hexadecenoate (n-C16:1)  (cytosol)
   Genes: k79_23_62

25. Fatty-acid-CoA ligase (octadecanoate transport via vectoral Co-A coupling) (FACOAL180t2pp)
   ATP [cytosol] + CoA [cytosol] + H+ [periplasm] + Octadecanoate (n-C18:0) [periplasm] => AMP [cytosol] + H+ [cytosol] + Diphosphate [cytosol] + Stearoyl-CoA (n-C18:0CoA) [cytosol]
   Genes: k79_61_40 or k79_61_92

26. Fatty-acid-CoA thioesterase (octadecanoate) (FACOAE180), EC 3.1.2.2
   H2O + Stearoyl-CoA (n-C18:0CoA) => CoA + H+ + Octadecanoate (n-C18:0)  (cytosol)
   Genes: k79_23_62

27. Fatty-acid-CoA ligase (octadecenoate transport via vectoral Co-A coupling) (FACOAL181t2pp)
   ATP [cytosol] + CoA [cytosol] + H+ [periplasm] + Octadecenoate (n-C18:1) [periplasm] => AMP [cytosol] + H+ [cytosol] + Octadecenoyl-CoA (n-C18:1CoA) [cytosol] + Diphosphate [cytosol]
   Genes: k79_61_40 or k79_61_92

28. Fatty-acid-CoA thioesterase (octadecenoate) (FACOAE181)
   H2O + Octadecenoyl-CoA (n-C18:1CoA) => CoA + H+ + Octadecenoate (n-C18:1)  (cytosol)
   Genes: k79_23_62

29. Fatty-acid-CoA ligase (hexanoate transport via vectoral Co-A coupling) (FACOAL60t2pp)
   ATP [cytosol] + CoA [cytosol] + H+ [periplasm] + Hexanoate (n-C6:0) [periplasm] => AMP [cytosol] + H+ [cytosol] + Hexanoyl-CoA (n-C6:0CoA) [cytosol] + Diphosphate [cytosol]
   Genes: k79_61_40 or k79_61_92

30. Fatty-acid-CoA thioesterase (hexanoate) (FACOAE60)
   H2O + Hexanoyl-CoA (n-C6:0CoA) => CoA + H+ + Hexanoate (n-C6:0)  (cytosol)
   Genes: k79_23_62

31. Glucosamine-1-phosphate N-acetyltransferase (G1PACT), EC 2.3.1.157, 2.3.1.4
   Acetyl-CoA + D-Glucosamine 1-phosphate => N-Acetyl-D-glucosamine 1-phosphate + CoA + H+  (cytosol)
   Genes: k79_36_16

32. UDP-N-acetylglucosamine diphosphorylase (UAGDP), EC 2.7.7.23
   N-Acetyl-D-glucosamine 1-phosphate + H+ + UTP => Diphosphate + UDP-N-acetyl-D-glucosamine  (cytosol)
   Genes: k79_36_16

33. UDP-N-acetylglucosamine 1-carboxyvinyltransferase (UAGCVT), EC 2.5.1.7
   Phosphoenolpyruvate + UDP-N-acetyl-D-glucosamine => Phosphate + UDP-N-acetyl-3-O-(1-carboxyvinyl)-D-glucosamine  (cytosol)
   Genes: k79_63_207

34. UDP-N-acetylenolpyruvoylglucosamine reductase (UAPGR), EC 1.3.1.98
   H+ + NADPH + UDP-N-acetyl-3-O-(1-carboxyvinyl)-D-glucosamine => NADP+ + UDP-N-acetylmuramate  (cytosol)
   Genes: k79_63_94

35. UDP-N-acetylmuramoyl-L-alanine synthetase (UAMAS), EC 6.3.2.8
   L-Alanine + ATP + UDP-N-acetylmuramate => ADP + H+ + Phosphate + UDP-N-acetylmuramoyl-L-alanine  (cytosol)
   Genes: k79_49_27 or k79_63_268

36. UDP-N-acetylmuramoyl-L-alanyl-D-glutamate synthetase (UAMAGS), EC 6.3.2.9
   ATP + D-Glutamate + UDP-N-acetylmuramoyl-L-alanine => ADP + H+ + Phosphate + UDP-N-acetylmuramoyl-L-alanyl-D-glutamate  (cytosol)
   Genes: k79_49_13 or k79_49_30

37. UDP-N-acetylmuramoyl-L-alanyl-D-glutamyl-meso-2,6-diaminopimelate synthetase (UAAGDS), EC 6.3.2.13
   Meso-2,6-Diaminoheptanedioate + ATP + UDP-N-acetylmuramoyl-L-alanyl-D-glutamate => ADP + H+ + Phosphate + UDP-N-acetylmuramoyl-L-alanyl-D-gamma-glutamyl-meso-2,6-diaminopimelate  (cytosol)
   Genes: k79_49_13 or k79_49_30 or k79_49_32

38. UTP-glucose-1-phosphate uridylyltransferase (irreversible) (GALUi), EC 2.7.7.64, 2.7.7.9
   D-Glucose 1-phosphate + H+ + UTP => Diphosphate + UDPglucose  (cytosol)
   Genes: k79_28_19

39. Glutamine-fructose-6-phosphate transaminase (GF6PTA), EC 2.6.1.16
   D-Fructose 6-phosphate + L-Glutamine => D-Glucosamine 6-phosphate + L-Glutamate  (cytosol)
   Genes: k79_61_358

40. Phosphoglucosamine mutase (PGAMT), EC 5.4.2.10
   D-Glucosamine 1-phosphate <=> D-Glucosamine 6-phosphate  (cytosol)
   Genes: k79_65_66

41. Glutamate racemase (GLUR), EC 5.1.1.3
   D-Glutamate <=> L-Glutamate  (cytosol)
   Genes: k79_49_133

42. Mannose-1-phosphate guanylyltransferase (GDP) (MAN1PT2), EC 2.7.7.22
   GDP + H+ + D-Mannose 1-phosphate => GDP-D-mannose + Phosphate  (cytosol)
   Genes: k79_61_100

43. GDP-mannose mannosyl hydrolase (GDPMNH)
   GDP-D-mannose + H2O => GDP + H+ + D-Mannose  (cytosol)

44. Myo-inositol 1-phosphatase (MI1PP), EC 3.1.3.25
   H2O + 1D-myo-Inositol 1-phosphate => Myo-Inositol + Phosphate  (cytosol)
   Genes: k79_61_285

45. Undecaprenyl-diphosphatase (UDCPDP)
   H2O + Undecaprenyl diphosphate => H+ + Phosphate + Undecaprenyl phosphate  (cytosol)
   Genes: k79_28_7

46. Undecaprenyl-diphosphatase (periplasm) (UDCPDPex)
   H2O + Undecaprenyl diphosphate => H+ + Phosphate + Undecaprenyl phosphate  (extracellular space)
   Genes: k79_28_7